A KEGG organism pathway
Organism: Gluconacetobacter diazotrophicus PA1 5 (JGI) (Prokaryotes > Bacteria > Alphaproteobacteria > Gluconacetobacter)
The steps and any description are KEGG's general ones. This genome's genes are matched to them by orthology.

Genes
* Gdia_2908: NUDIX hydrolase [K03426; EC 3.6.1.22]
* Gdia_1117: isocitrate dehydrogenase, NADP-dependent [K00031; EC 1.1.1.42]
* Gdia_0604: Catalase [K03781; EC 1.11.1.6]
* Gdia_1244: Catalase [K03781; EC 1.11.1.6]
* Gdia_1539: Catalase domain protein [K03781; EC 1.11.1.6]
* Gdia_0387: Superoxide dismutase [K04564; EC 1.15.1.1]

Name of this pathway: Peroxisome - Gluconacetobacter diazotrophicus PA1 5 (JGI)
KEGG pathway gdj04146
Class: Cellular Processes > Transport and catabolism

Peroxisomes are essential organelles that play a key role in redox signalling and lipid homeostasis. They contribute to many crucial metabolic processes such as fatty acid oxidation, biosynthesis of ether lipids and free radical detoxification. The biogenesis of peroxisomes starts with the early peroxins PEX3, PEX16 and PEX19 and proceeds via several steps. The import of membrane proteins into peroxisomes needs PEX19 for recognition, targeting and insertion via docking at PEX3. Matrix proteins in the cytosol are recognized by peroxisomal targeting signals (PTS) and transported to the docking complex at the peroxisomal membrane. Peroxisomes' deficiencies lead to severe and often fatal inherited peroxisomal disorders (PD). PDs are usually classified in two groups. The first group is disorders of peroxisome biogenesis which include Zellweger syndrome, and the second group is single peroxisomal enzyme deficiencies.
